One subsystem of F2R14 (sirno/niche_expansion_data), a genome-scale metabolic model of an organism or community that the file does not name: 3 reactions and 7 genes.
The model file names no subsystems; reactions are grouped by the subsystem or pathway that their identifiers have in BiGG, VMH, KEGG or MetaCyc, so a group may be only a fragment of its pathway.

1. Glycolate oxidase, EC 1.1.3.15
   Glycolate + O2 → Glyoxylate + Hydrogen peroxide  (cytosol)
   Genes: (SEED_fig_6666666_304703_peg_3526 and SEED_fig_6666666_304703_peg_3528) or (SEED_fig_6666666_304703_peg_3528 and SEED_fig_6666666_304703_peg_950) or (SEED_fig_6666666_304703_peg_3526 and SEED_fig_6666666_304703_peg_3527 and SEED_fig_6666666_304703_peg_3528)

2. Glyoxylate oxidase
   Glyoxylate + H2O + NAD+ → 2 H+ + NADH + Oxalate  (cytosol)
   Genes: SEED_fig_6666666_304703_peg_2622 or SEED_fig_6666666_304703_peg_541

3. Serine-glyoxilate aminotransferase, EC 2.6.1.45
   Glyoxylate + L-Serine ⇌ Glycine + Hydroxypyruvate  (cytosol)
   Genes: SEED_fig_6666666_304703_peg_3398

Subsystem: Glyoxylate and dicarboxylate metabolism